Pathway: Citrate cycle (TCA cycle) - Cyanobacterium sp. IPPAS B-1200
KEGG pathway cyr00020
Organism: Cyanobacterium sp. IPPAS B-1200 (Prokaryotes > Bacteria > Cyanobacteriota > Cyanobacterium)
Derived from the reference map by orthology, which does not show that the pathway is active here.
Only part of this genome's gene assignments is listed here.
Class: Metabolism > Carbohydrate metabolism

The citrate cycle (TCA cycle, Krebs cycle) is an important aerobic pathway for the final steps of the oxidation of carbohydrates and fatty acids. The cycle starts with acetyl-CoA, the activated form of acetate, derived from glycolysis and pyruvate oxidation for carbohydrates and from beta oxidation of fatty acids. The two-carbon acetyl group in acetyl-CoA is transferred to the four-carbon compound of oxaloacetate to form the six-carbon compound of citrate. In a series of reactions two carbons in citrate are oxidized to CO2 and the reaction pathway supplies NADH for use in the oxidative phosphorylation and other metabolic processes. The pathway also supplies important precursor metabolites including 2-oxoglutarate. At the end of the cycle the remaining four-carbon part is transformed back to oxaloacetate. According to the genome sequence data, many organisms seem to lack genes for the full cycle, but contain genes for specific segments.

## Citrate cycle, first carbon oxidation, oxaloacetate => 2-oxoglutarate (module M00010, complete in this genome)
1) Oxaloacetate + Acetyl-CoA <=> Citrate. Citrate + CoA <=> Acetyl-CoA + H2O + Oxaloacetate (R00351, EC 2.3.3.5). Catalysed by 2-methylcitrate synthase: A5482_007690.
2) Citrate <=> Isocitrate. Citrate <=> cis-Aconitate + H2O (R01325, EC 4.2.1.3). Catalysed by aconitate hydratase 2 / 2-methylisocitrate dehydratase: acnB (A5482_007705). Then: Isocitrate <=> cis-Aconitate + H2O (R01900, EC 4.2.1.3). Catalysed by aconitate hydratase 2 / 2-methylisocitrate dehydratase: acnB. Alternatively: Citrate <=> Isocitrate (R01324, EC 4.2.1.3). Catalysed by aconitate hydratase 2 / 2-methylisocitrate dehydratase: acnB.
3) Isocitrate => 2-Oxoglutarate. Reaction R01899 then R00268 or R00267 or R00709.

## Citrate cycle (TCA cycle, Krebs cycle) (module M00009, partly present)
1) Acetyl-CoA + Oxaloacetate <=> Citrate. Reaction R00351 (A5482_007690), as in step 1 of module M00010.
2) Citrate <=> Isocitrate. Reaction R01325 (acnB), as in step 2 of module M00010. Then: Reaction R01900 (acnB), as in step 2 of module M00010. Alternatively: Reaction R01324 (acnB), as in step 2 of module M00010.
3) Isocitrate => 2-Oxoglutarate. Reaction R01899 then R00268 or R00267 or R00709.
4) 2-Oxoglutarate + Enzyme N6-(lipoyl)lysine => [Dihydrolipoyllysine-residue succinyltransferase] S-succinyldihydrolipoyllysine. Reaction R00621 then R03316 or R01700.
5) [Dihydrolipoyllysine-residue succinyltransferase] S-succinyldihydrolipoyllysine <=> Succinyl-CoA + Enzyme N6-(dihydrolipoyl)lysine. Reaction R02570.
6) Enzyme N6-(dihydrolipoyl)lysine <=> Enzyme N6-(lipoyl)lysine. Enzyme N6-(dihydrolipoyl)lysine + NAD+ <=> Enzyme N6-(lipoyl)lysine + NADH + H+ (R07618, EC 1.8.1.4). Catalysed by dihydrolipoyl dehydrogenase: lpdA (A5482_004050).
7) Succinyl-CoA <=> Succinate. Reaction R00405 or R00432 or R00727 or R10343.
8) Succinate <=> Fumarate. Reaction R02164.
9) Fumarate <=> (S)-Malate. (S)-Malate <=> Fumarate + H2O (R01082, EC 4.2.1.2). Catalysed by fumarate hydratase, class II: fumC (A5482_004740).
10) (S)-Malate <=> Oxaloacetate. (S)-Malate + NAD+ <=> Oxaloacetate + NADH + H+ (R00342, EC 1.1.1.37). Catalysed by malate dehydrogenase: mdh (A5482_008615).

## Further reactions
* Pyruvate + Thiamin diphosphate => 2-(alpha-Hydroxyethyl)thiamine diphosphate. Pyruvate + Thiamin diphosphate <=> 2-(alpha-Hydroxyethyl)thiamine diphosphate + CO2 (R00014, EC 1.2.4.1). Catalysed by pyruvate dehydrogenase E1 component subunit alpha: pdhA (A5482_010555).
* 2-(alpha-Hydroxyethyl)thiamine diphosphate + Enzyme N6-(lipoyl)lysine <=> [Dihydrolipoyllysine-residue acetyltransferase] S-acetyldihydrolipoyllysine + Thiamin diphosphate (R03270, EC 1.2.4.1). Catalysed by pyruvate dehydrogenase E1 component subunit alpha: pdhA.

## Modules complete in this genome
* Citrate cycle, first carbon oxidation, oxaloacetate => 2-oxoglutarate (M00010)
